Fatty acid metabolism - Anopheles maculipalpis
KEGG pathway amap01212
Organism: Anopheles maculipalpis (Eukaryotes > Animals > Insects > Diptera)
Genes are placed on KEGG's reference pathway by orthology. The organism may not use every step.
Only part of this genome's gene assignments is listed here.
Class: Pathway map

Fatty acid biosynthesis, elongation (module M00083, complete in this genome):
1. Acetyl-[acyl-carrier protein] + Malonyl-[acyl-carrier protein] => Acetoacetyl-[acp]. Acetyl-[acyl-carrier protein] + Malonyl-[acyl-carrier protein] <=> Acetoacetyl-[acp] + CO2 + Acyl-carrier protein (R04355, EC 2.3.1.179, 2.3.1.85). Catalysed by fatty acid synthase, animal type: 126556580, FASN1 (126563733), 126563744, 126563745; 3-oxoacyl-[acyl-carrier-protein] synthase II: 126557957.
2. Acetoacetyl-[acp] => (3R)-3-Hydroxybutanoyl-[acyl-carrier protein]. (3R)-3-Hydroxybutanoyl-[acyl-carrier protein] + NADP+ <=> Acetoacetyl-[acp] + NADPH + H+ (R04533, EC 2.3.1.85). Catalysed by fatty acid synthase, animal type: 126556580, FASN1, 126563744, 126563745.
3. (3R)-3-Hydroxybutanoyl-[acyl-carrier protein] => But-2-enoyl-[acyl-carrier protein]. (3R)-3-Hydroxybutanoyl-[acyl-carrier protein] <=> But-2-enoyl-[acyl-carrier protein] + H2O (R04428, EC 2.3.1.85). Catalysed by fatty acid synthase, animal type: 126556580, FASN1, 126563744, 126563745.
4. But-2-enoyl-[acyl-carrier protein] => Butyryl-[acp]. Butyryl-[acp] + NADP+ <=> But-2-enoyl-[acyl-carrier protein] + NADPH + H+ (R04430, EC 2.3.1.85, 1.3.1.-). Catalysed by fatty acid synthase, animal type: 126556580, FASN1, 126563744, 126563745; mitochondrial enoyl-[acyl-carrier protein] reductase / trans-2-enoyl-CoA reductase: 126556178.
5. Butyryl-[acp] + Malonyl-[acyl-carrier protein] => 3-Oxohexanoyl-[acp]. Butyryl-[acp] + Malonyl-[acyl-carrier protein] <=> 3-Oxohexanoyl-[acp] + CO2 + Acyl-carrier protein (R04952, EC 2.3.1.179, 2.3.1.85). Catalysed by fatty acid synthase, animal type: 126556580, FASN1, 126563744, 126563745; 3-oxoacyl-[acyl-carrier-protein] synthase II: 126557957.
6. 3-Oxohexanoyl-[acp] => (3R)-3-Hydroxyhexanoyl-[acyl-carrier protein]. (3R)-3-Hydroxyhexanoyl-[acyl-carrier protein] + NADP+ <=> 3-Oxohexanoyl-[acp] + NADPH + H+ (R04953, EC 2.3.1.85). Catalysed by fatty acid synthase, animal type: 126556580, FASN1, 126563744, 126563745.
7. (3R)-3-Hydroxyhexanoyl-[acyl-carrier protein] => trans-Hex-2-enoyl-[acp]. (3R)-3-Hydroxyhexanoyl-[acyl-carrier protein] <=> trans-Hex-2-enoyl-[acp] + H2O (R04954, EC 2.3.1.85). Catalysed by fatty acid synthase, animal type: 126556580, FASN1, 126563744, 126563745.
8. trans-Hex-2-enoyl-[acp] => Hexanoyl-[acp]. Hexanoyl-[acp] + NADP+ <=> trans-Hex-2-enoyl-[acp] + NADPH + H+ (R04956, EC 2.3.1.85, 1.3.1.-). Catalysed by fatty acid synthase, animal type: 126556580, FASN1, 126563744, 126563745; mitochondrial enoyl-[acyl-carrier protein] reductase / trans-2-enoyl-CoA reductase: 126556178.
9. Hexanoyl-[acp] + Malonyl-[acyl-carrier protein] => 3-Oxooctanoyl-[acp]. Hexanoyl-[acp] + Malonyl-[acyl-carrier protein] <=> 3-Oxooctanoyl-[acp] + CO2 + Acyl-carrier protein (R04957, EC 2.3.1.179, 2.3.1.85). Catalysed by fatty acid synthase, animal type: 126556580, FASN1, 126563744, 126563745; 3-oxoacyl-[acyl-carrier-protein] synthase II: 126557957.
10. 3-Oxooctanoyl-[acp] => (3R)-3-Hydroxyoctanoyl-[acyl-carrier protein]. (3R)-3-Hydroxyoctanoyl-[acyl-carrier protein] + NADP+ <=> 3-Oxooctanoyl-[acp] + NADPH + H+ (R04536, EC 2.3.1.85). Catalysed by fatty acid synthase, animal type: 126556580, FASN1, 126563744, 126563745.
11. (3R)-3-Hydroxyoctanoyl-[acyl-carrier protein] => trans-Oct-2-enoyl-[acp]. (3R)-3-Hydroxyoctanoyl-[acyl-carrier protein] <=> trans-Oct-2-enoyl-[acp] + H2O (R04537, EC 2.3.1.85). Catalysed by fatty acid synthase, animal type: 126556580, FASN1, 126563744, 126563745.
12. trans-Oct-2-enoyl-[acp] => Octanoyl-[acp]. Octanoyl-[acp] + NADP+ <=> trans-Oct-2-enoyl-[acp] + NADPH + H+ (R04959, EC 2.3.1.85, 1.3.1.-). Catalysed by fatty acid synthase, animal type: 126556580, FASN1, 126563744, 126563745; mitochondrial enoyl-[acyl-carrier protein] reductase / trans-2-enoyl-CoA reductase: 126556178.
13. Octanoyl-[acp] + Malonyl-[acyl-carrier protein] => 3-Oxodecanoyl-[acp]. Octanoyl-[acp] + Malonyl-[acyl-carrier protein] <=> 3-Oxodecanoyl-[acp] + CO2 + Acyl-carrier protein (R04960, EC 2.3.1.179, 2.3.1.85). Catalysed by fatty acid synthase, animal type: 126556580, FASN1, 126563744, 126563745; 3-oxoacyl-[acyl-carrier-protein] synthase II: 126557957.
14. 3-Oxodecanoyl-[acp] => (3R)-3-Hydroxydecanoyl-[acyl-carrier protein]. (3R)-3-Hydroxydecanoyl-[acyl-carrier protein] + NADP+ <=> 3-Oxodecanoyl-[acp] + NADPH (R04534, EC 2.3.1.85). Catalysed by fatty acid synthase, animal type: 126556580, FASN1, 126563744, 126563745.
15. (3R)-3-Hydroxydecanoyl-[acyl-carrier protein] => trans-Dec-2-enoyl-[acp]. (3R)-3-Hydroxydecanoyl-[acyl-carrier protein] <=> trans-Dec-2-enoyl-[acp] + H2O (R04535, EC 2.3.1.85). Catalysed by fatty acid synthase, animal type: 126556580, FASN1, 126563744, 126563745.
16. trans-Dec-2-enoyl-[acp] => Decanoyl-[acp]. Decanoyl-[acp] + NADP+ <=> trans-Dec-2-enoyl-[acp] + NADPH + H+ (R04962, EC 2.3.1.85, 1.3.1.-). Catalysed by fatty acid synthase, animal type: 126556580, FASN1, 126563744, 126563745; mitochondrial enoyl-[acyl-carrier protein] reductase / trans-2-enoyl-CoA reductase: 126556178.
17. Decanoyl-[acp] + Malonyl-[acyl-carrier protein] => 3-Oxododecanoyl-[acp]. Decanoyl-[acp] + Malonyl-[acyl-carrier protein] <=> 3-Oxododecanoyl-[acp] + CO2 + Acyl-carrier protein (R04963, EC 2.3.1.179, 2.3.1.85). Catalysed by fatty acid synthase, animal type: 126556580, FASN1, 126563744, 126563745; 3-oxoacyl-[acyl-carrier-protein] synthase II: 126557957.
18. 3-Oxododecanoyl-[acp] => (3R)-3-Hydroxydodecanoyl-[acyl-carrier protein]. (3R)-3-Hydroxydodecanoyl-[acyl-carrier protein] + NADP+ <=> 3-Oxododecanoyl-[acp] + NADPH + H+ (R04964, EC 2.3.1.85). Catalysed by fatty acid synthase, animal type: 126556580, FASN1, 126563744, 126563745.
19. (3R)-3-Hydroxydodecanoyl-[acyl-carrier protein] => trans-Dodec-2-enoyl-[acp]. (3R)-3-Hydroxydodecanoyl-[acyl-carrier protein] <=> trans-Dodec-2-enoyl-[acp] + H2O (R04965, EC 2.3.1.85). Catalysed by fatty acid synthase, animal type: 126556580, FASN1, 126563744, 126563745.
20. trans-Dodec-2-enoyl-[acp] => Dodecanoyl-[acyl-carrier protein]. Dodecanoyl-[acyl-carrier protein] + NADP+ <=> trans-Dodec-2-enoyl-[acp] + NADPH + H+ (R04725, EC 2.3.1.85, 1.3.1.-). Catalysed by fatty acid synthase, animal type: 126556580, FASN1, 126563744, 126563745; mitochondrial enoyl-[acyl-carrier protein] reductase / trans-2-enoyl-CoA reductase: 126556178.
21. Dodecanoyl-[acyl-carrier protein] + Malonyl-[acyl-carrier protein] => 3-Oxotetradecanoyl-[acp]. Dodecanoyl-[acyl-carrier protein] + Malonyl-[acyl-carrier protein] <=> 3-Oxotetradecanoyl-[acp] + CO2 + Acyl-carrier protein (R04726, EC 2.3.1.179, 2.3.1.85). Catalysed by fatty acid synthase, animal type: 126556580, FASN1, 126563744, 126563745; 3-oxoacyl-[acyl-carrier-protein] synthase II: 126557957.
22. 3-Oxotetradecanoyl-[acp] => (3R)-3-Hydroxytetradecanoyl-[acyl-carrier protein]. (3R)-3-Hydroxytetradecanoyl-[acyl-carrier protein] + NADP+ <=> 3-Oxotetradecanoyl-[acp] + NADPH + H+ (R04566, EC 2.3.1.85). Catalysed by fatty acid synthase, animal type: 126556580, FASN1, 126563744, 126563745.
23. (3R)-3-Hydroxytetradecanoyl-[acyl-carrier protein] => trans-Tetradec-2-enoyl-[acp]. (3R)-3-Hydroxytetradecanoyl-[acyl-carrier protein] <=> trans-Tetradec-2-enoyl-[acp] + H2O (R04568, EC 2.3.1.85). Catalysed by fatty acid synthase, animal type: 126556580, FASN1, 126563744, 126563745.
24. trans-Tetradec-2-enoyl-[acp] => Tetradecanoyl-[acp]. Tetradecanoyl-[acp] + NADP+ <=> trans-Tetradec-2-enoyl-[acp] + NADPH + H+ (R04967, EC 2.3.1.85, 1.3.1.-). Catalysed by fatty acid synthase, animal type: 126556580, FASN1, 126563744, 126563745; mitochondrial enoyl-[acyl-carrier protein] reductase / trans-2-enoyl-CoA reductase: 126556178.
25. Tetradecanoyl-[acp] + Malonyl-[acyl-carrier protein] => 3-Oxohexadecanoyl-[acp]. Tetradecanoyl-[acp] + Malonyl-[acyl-carrier protein] <=> 3-Oxohexadecanoyl-[acp] + CO2 + Acyl-carrier protein (R04968, EC 2.3.1.179, 2.3.1.85). Catalysed by fatty acid synthase, animal type: 126556580, FASN1, 126563744, 126563745; 3-oxoacyl-[acyl-carrier-protein] synthase II: 126557957.
26. 3-Oxohexadecanoyl-[acp] => (3R)-3-Hydroxypalmitoyl-[acyl-carrier protein]. (3R)-3-Hydroxypalmitoyl-[acyl-carrier protein] + NADP+ <=> 3-Oxohexadecanoyl-[acp] + NADPH + H+ (R04543, EC 2.3.1.85). Catalysed by fatty acid synthase, animal type: 126556580, FASN1, 126563744, 126563745.
27. (3R)-3-Hydroxypalmitoyl-[acyl-carrier protein] => trans-Hexadec-2-enoyl-[acp]. (3R)-3-Hydroxypalmitoyl-[acyl-carrier protein] <=> trans-Hexadec-2-enoyl-[acp] + H2O (R04544, EC 2.3.1.85). Catalysed by fatty acid synthase, animal type: 126556580, FASN1, 126563744, 126563745.
28. trans-Hexadec-2-enoyl-[acp] => Hexadecanoyl-[acp]. Hexadecanoyl-[acp] + NADP+ <=> trans-Hexadec-2-enoyl-[acp] + NADPH + H+ (R04970, EC 2.3.1.85, 1.3.1.-). Catalysed by fatty acid synthase, animal type: 126556580, FASN1, 126563744, 126563745; mitochondrial enoyl-[acyl-carrier protein] reductase / trans-2-enoyl-CoA reductase: 126556178.

beta-Oxidation (module M00087, complete in this genome):
1. Palmitoyl-CoA => trans-Hexadec-2-enoyl-CoA. Palmitoyl-CoA + FAD <=> trans-Hexadec-2-enoyl-CoA + FADH2 (R01279, EC 1.3.3.6, 1.3.8.7, 1.3.8.9). Catalysed by acyl-CoA oxidase: 126555988, 126556504, Acox3 (126564136), 126564226, 126567954; acyl-CoA dehydrogenase: Mcad (126562333); very long chain acyl-CoA dehydrogenase: 126564314, 126564318, 126564325, 126564346.
2. trans-Hexadec-2-enoyl-CoA <=> (S)-3-Hydroxyhexadecanoyl-CoA. (S)-3-Hydroxyhexadecanoyl-CoA <=> trans-Hexadec-2-enoyl-CoA + H2O (R04738, EC 4.2.1.17). Catalysed by enoyl-CoA hydratase: Echs1 (126556240); enoyl-CoA hydratase / long-chain 3-hydroxyacyl-CoA dehydrogenase: Mtpalpha (126564157).
3. (S)-3-Hydroxyhexadecanoyl-CoA <=> 3-Oxopalmitoyl-CoA. (S)-3-Hydroxyhexadecanoyl-CoA + NAD+ <=> 3-Oxopalmitoyl-CoA + NADH + H+ (R04737, EC 1.1.1.211, 1.1.1.35). Catalysed by 3-hydroxyacyl-CoA dehydrogenase: 126568388, 126568398; enoyl-CoA hydratase / long-chain 3-hydroxyacyl-CoA dehydrogenase: Mtpalpha.
4. 3-Oxopalmitoyl-CoA <=> Tetradecanoyl-CoA + Acetyl-CoA. Tetradecanoyl-CoA + Acetyl-CoA <=> CoA + 3-Oxopalmitoyl-CoA (R03991, EC 2.3.1.16). Catalysed by acetyl-CoA acyltransferase 2: yip2 (126562402); acetyl-CoA acyltransferase: Mtpbeta (126556092).
5. Tetradecanoyl-CoA => trans-Tetradec-2-enoyl-CoA. Tetradecanoyl-CoA + FAD <=> trans-Tetradec-2-enoyl-CoA + FADH2 (R03990, EC 1.3.3.6, 1.3.8.7, 1.3.8.9). Catalysed by acyl-CoA oxidase: 126555988, 126556504, Acox3, 126564226, 126567954; acyl-CoA dehydrogenase: Mcad; very long chain acyl-CoA dehydrogenase: 126564314, 126564318, 126564325, 126564346.
6. trans-Tetradec-2-enoyl-CoA <=> (S)-3-Hydroxytetradecanoyl-CoA. (S)-3-Hydroxytetradecanoyl-CoA <=> trans-Tetradec-2-enoyl-CoA + H2O (R04740, EC 4.2.1.17). Catalysed by enoyl-CoA hydratase: Echs1; enoyl-CoA hydratase / long-chain 3-hydroxyacyl-CoA dehydrogenase: Mtpalpha.
7. (S)-3-Hydroxytetradecanoyl-CoA <=> 3-Oxotetradecanoyl-CoA. (S)-3-Hydroxytetradecanoyl-CoA + NAD+ <=> 3-Oxotetradecanoyl-CoA + NADH (R04739, EC 1.1.1.211, 1.1.1.35). Catalysed by 3-hydroxyacyl-CoA dehydrogenase: 126568388, 126568398; enoyl-CoA hydratase / long-chain 3-hydroxyacyl-CoA dehydrogenase: Mtpalpha.
8. 3-Oxotetradecanoyl-CoA <=> Lauroyl-CoA + Acetyl-CoA. Lauroyl-CoA + Acetyl-CoA <=> CoA + 3-Oxotetradecanoyl-CoA (R03858, EC 2.3.1.16). Catalysed by acetyl-CoA acyltransferase 2: yip2; acetyl-CoA acyltransferase: Mtpbeta.
9. Lauroyl-CoA => 2-trans-Dodecenoyl-CoA. Lauroyl-CoA + FAD <=> 2-trans-Dodecenoyl-CoA + FADH2 (R03857, EC 1.3.3.6, 1.3.8.7). Catalysed by acyl-CoA oxidase: 126555988, 126556504, Acox3, 126564226, 126567954; acyl-CoA dehydrogenase: Mcad.
10. 2-trans-Dodecenoyl-CoA <=> (S)-3-Hydroxydodecanoyl-CoA. (S)-3-Hydroxydodecanoyl-CoA <=> 2-trans-Dodecenoyl-CoA + H2O (R04170, EC 4.2.1.17). Catalysed by enoyl-CoA hydratase: Echs1; enoyl-CoA hydratase / long-chain 3-hydroxyacyl-CoA dehydrogenase: Mtpalpha.
11. (S)-3-Hydroxydodecanoyl-CoA <=> 3-Oxododecanoyl-CoA. (S)-3-Hydroxydodecanoyl-CoA + NAD+ <=> 3-Oxododecanoyl-CoA + NADH + H+ (R04741, EC 1.1.1.211, 1.1.1.35). Catalysed by 3-hydroxyacyl-CoA dehydrogenase: 126568388, 126568398; enoyl-CoA hydratase / long-chain 3-hydroxyacyl-CoA dehydrogenase: Mtpalpha.
12. 3-Oxododecanoyl-CoA <=> Decanoyl-CoA + Acetyl-CoA. Decanoyl-CoA + Acetyl-CoA <=> CoA + 3-Oxododecanoyl-CoA (R04742, EC 2.3.1.16). Catalysed by acetyl-CoA acyltransferase 2: yip2; acetyl-CoA acyltransferase: Mtpbeta.
13. Decanoyl-CoA => trans-Dec-2-enoyl-CoA. Decanoyl-CoA + FAD <=> trans-Dec-2-enoyl-CoA + FADH2 (R04754, EC 1.3.3.6, 1.3.8.7). Catalysed by acyl-CoA oxidase: 126555988, 126556504, Acox3, 126564226, 126567954; acyl-CoA dehydrogenase: Mcad.
14. trans-Dec-2-enoyl-CoA <=> (S)-Hydroxydecanoyl-CoA. (S)-Hydroxydecanoyl-CoA <=> trans-Dec-2-enoyl-CoA + H2O (R04744, EC 4.2.1.17). Catalysed by enoyl-CoA hydratase: Echs1; enoyl-CoA hydratase / long-chain 3-hydroxyacyl-CoA dehydrogenase: Mtpalpha.
15. (S)-Hydroxydecanoyl-CoA <=> 3-Oxodecanoyl-CoA. (S)-Hydroxydecanoyl-CoA + NAD+ <=> 3-Oxodecanoyl-CoA + NADH + H+ (R04743, EC 1.1.1.211, 1.1.1.35). Catalysed by 3-hydroxyacyl-CoA dehydrogenase: 126568388, 126568398; enoyl-CoA hydratase / long-chain 3-hydroxyacyl-CoA dehydrogenase: Mtpalpha.
16. 3-Oxodecanoyl-CoA <=> Octanoyl-CoA + Acetyl-CoA. Octanoyl-CoA + Acetyl-CoA <=> CoA + 3-Oxodecanoyl-CoA (R03778, EC 2.3.1.16). Catalysed by acetyl-CoA acyltransferase 2: yip2; acetyl-CoA acyltransferase: Mtpbeta.
17. Octanoyl-CoA => trans-Oct-2-enoyl-CoA. Octanoyl-CoA + FAD <=> trans-Oct-2-enoyl-CoA + FADH2 (R03777, EC 1.3.3.6, 1.3.8.7). Catalysed by acyl-CoA oxidase: 126555988, 126556504, Acox3, 126564226, 126567954; acyl-CoA dehydrogenase: Mcad.
18. trans-Oct-2-enoyl-CoA <=> (S)-3-Hydroxyoctanoyl-CoA. (S)-3-Hydroxyoctanoyl-CoA <=> trans-Oct-2-enoyl-CoA + H2O (R04746, EC 4.2.1.17). Catalysed by enoyl-CoA hydratase: Echs1; enoyl-CoA hydratase / long-chain 3-hydroxyacyl-CoA dehydrogenase: Mtpalpha.
19. (S)-3-Hydroxyoctanoyl-CoA <=> 3-Oxooctanoyl-CoA. (S)-3-Hydroxyoctanoyl-CoA + NAD+ <=> 3-Oxooctanoyl-CoA + NADH + H+ (R04745, EC 1.1.1.211, 1.1.1.35). Catalysed by 3-hydroxyacyl-CoA dehydrogenase: 126568388, 126568398; enoyl-CoA hydratase / long-chain 3-hydroxyacyl-CoA dehydrogenase: Mtpalpha.
20. 3-Oxooctanoyl-CoA <=> Hexanoyl-CoA + Acetyl-CoA. Hexanoyl-CoA + Acetyl-CoA <=> CoA + 3-Oxooctanoyl-CoA (R04747, EC 2.3.1.16). Catalysed by acetyl-CoA acyltransferase 2: yip2; acetyl-CoA acyltransferase: Mtpbeta.
21. Hexanoyl-CoA => trans-Hex-2-enoyl-CoA. Hexanoyl-CoA + FAD <=> trans-Hex-2-enoyl-CoA + FADH2 (R04751, EC 1.3.3.6, 1.3.8.1, 1.3.8.5, 1.3.8.7). Catalysed by acyl-CoA oxidase: 126555988, 126556504, Acox3, 126564226, 126567954; butyryl-CoA dehydrogenase: Arc42 (126558347), 126564788; acyl-CoA dehydrogenase: Mcad; short-chain 2-methylacyl-CoA dehydrogenase: 126564754.
22. trans-Hex-2-enoyl-CoA <=> (S)-Hydroxyhexanoyl-CoA. (S)-Hydroxyhexanoyl-CoA <=> trans-Hex-2-enoyl-CoA + H2O (R04749, EC 4.2.1.17). Catalysed by enoyl-CoA hydratase: Echs1; enoyl-CoA hydratase / long-chain 3-hydroxyacyl-CoA dehydrogenase: Mtpalpha.
23. (S)-Hydroxyhexanoyl-CoA <=> 3-Oxohexanoyl-CoA. (S)-Hydroxyhexanoyl-CoA + NAD+ <=> 3-Oxohexanoyl-CoA + NADH + H+ (R04748, EC 1.1.1.211, 1.1.1.35). Catalysed by 3-hydroxyacyl-CoA dehydrogenase: 126568388, 126568398; enoyl-CoA hydratase / long-chain 3-hydroxyacyl-CoA dehydrogenase: Mtpalpha.
24. 3-Oxohexanoyl-CoA <=> Butanoyl-CoA + Acetyl-CoA. Acetyl-CoA + Butanoyl-CoA <=> CoA + 3-Oxohexanoyl-CoA (R01177, EC 2.3.1.16, 2.3.1.9). Catalysed by acetyl-CoA C-acetyltransferase: Acat2 (126558235), Acat1 (126567451); acetyl-CoA acyltransferase 2: yip2; acetyl-CoA acyltransferase: Mtpbeta.
25. Butanoyl-CoA <=> Crotonoyl-CoA. Butanoyl-CoA + FAD <=> FADH2 + Crotonoyl-CoA (R01175, EC 1.3.3.6, 1.3.8.1, 1.3.8.7). Catalysed by acyl-CoA oxidase: 126555988, 126556504, Acox3, 126564226, 126567954; butyryl-CoA dehydrogenase: Arc42, 126564788; acyl-CoA dehydrogenase: Mcad; short-chain 2-methylacyl-CoA dehydrogenase: 126564754.
26. Crotonoyl-CoA <=> (S)-3-Hydroxybutanoyl-CoA. (S)-3-Hydroxybutanoyl-CoA <=> Crotonoyl-CoA + H2O (R03026, EC 4.2.1.17). Catalysed by enoyl-CoA hydratase: Echs1; enoyl-CoA hydratase / long-chain 3-hydroxyacyl-CoA dehydrogenase: Mtpalpha.
27. (S)-3-Hydroxybutanoyl-CoA <=> Acetoacetyl-CoA. (S)-3-Hydroxybutanoyl-CoA + NAD+ <=> Acetoacetyl-CoA + NADH + H+ (R01975, EC 1.1.1.35). Catalysed by 3-hydroxyacyl-CoA dehydrogenase: 126568388, 126568398.
28. Acetoacetyl-CoA <=> Acetyl-CoA. 2 Acetyl-CoA <=> CoA + Acetoacetyl-CoA (R00238, EC 2.3.1.16, 2.3.1.9). Catalysed by acetyl-CoA C-acetyltransferase: Acat2, Acat1; acetyl-CoA acyltransferase 2: yip2; acetyl-CoA acyltransferase: Mtpbeta.

Fatty acid elongation in mitochondria (module M00085, complete in this genome):
1. Acyl-CoA + Acetyl-CoA => 3-Oxoacyl-CoA. Acyl-CoA + Acetyl-CoA <=> CoA + 3-Oxoacyl-CoA (R00391, EC 2.3.1.16). Catalysed by acetyl-CoA acyltransferase 2: yip2; acetyl-CoA acyltransferase: Mtpbeta.
2. 3-Oxoacyl-CoA => (3S)-3-Hydroxyacyl-CoA. (3S)-3-Hydroxyacyl-CoA + NAD+ <=> 3-Oxoacyl-CoA + NADH + H+ (R01778, EC 1.1.1.211, 1.1.1.35). Catalysed by 3-hydroxyacyl-CoA dehydrogenase: 126568388, 126568398; enoyl-CoA hydratase / long-chain 3-hydroxyacyl-CoA dehydrogenase: Mtpalpha.
3. (3S)-3-Hydroxyacyl-CoA => trans-2,3-Dehydroacyl-CoA. (3S)-3-Hydroxyacyl-CoA <=> trans-2,3-Dehydroacyl-CoA + H2O (R02685, EC 4.2.1.17). Catalysed by enoyl-CoA hydratase: Echs1; enoyl-CoA hydratase / long-chain 3-hydroxyacyl-CoA dehydrogenase: Mtpalpha.
4. trans-2,3-Dehydroacyl-CoA => Acyl-CoA. Acyl-CoA + NADP+ <=> trans-2,3-Dehydroacyl-CoA + NADPH + H+ (R07162, EC 1.3.1.38). Catalysed by mitochondrial enoyl-[acyl-carrier protein] reductase / trans-2-enoyl-CoA reductase: 126556178.
5. From the substrate of step 1: Butanoyl-CoA + Acetyl-CoA <=> 3-Oxohexanoyl-CoA. Reaction R01177 (Acat2, Acat1, yip2, Mtpbeta), as in step 24 of module M00087.
6. 3-Oxohexanoyl-CoA <=> (S)-Hydroxyhexanoyl-CoA. Reaction R04748 (126568388, 126568398, Mtpalpha), as in step 23 of module M00087.
7. (S)-Hydroxyhexanoyl-CoA <=> trans-Hex-2-enoyl-CoA. Reaction R04749 (Echs1, Mtpalpha), as in step 22 of module M00087.
8. trans-Hex-2-enoyl-CoA => Hexanoyl-CoA. trans-Hex-2-enoyl-CoA + NADPH + H+ <=> Hexanoyl-CoA + NADP+ (R06985, EC 1.3.1.38). Catalysed by mitochondrial enoyl-[acyl-carrier protein] reductase / trans-2-enoyl-CoA reductase: 126556178.
9. Hexanoyl-CoA + Acetyl-CoA <=> 3-Oxooctanoyl-CoA. Reaction R04747 (yip2, Mtpbeta), as in step 20 of module M00087.
10. 3-Oxooctanoyl-CoA <=> (S)-3-Hydroxyoctanoyl-CoA. Reaction R04745 (126568388, 126568398, Mtpalpha), as in step 19 of module M00087.
11. (S)-3-Hydroxyoctanoyl-CoA <=> trans-Oct-2-enoyl-CoA. Reaction R04746 (Echs1, Mtpalpha), as in step 18 of module M00087.
12. trans-Oct-2-enoyl-CoA => Octanoyl-CoA. Octanoyl-CoA + NADP+ <=> trans-Oct-2-enoyl-CoA + NADPH + H+ (R03776, EC 1.3.1.38). Catalysed by mitochondrial enoyl-[acyl-carrier protein] reductase / trans-2-enoyl-CoA reductase: 126556178.
13. Octanoyl-CoA + Acetyl-CoA <=> 3-Oxodecanoyl-CoA. Reaction R03778 (yip2, Mtpbeta), as in step 16 of module M00087.
14. 3-Oxodecanoyl-CoA <=> (S)-Hydroxydecanoyl-CoA. Reaction R04743 (126568388, 126568398, Mtpalpha), as in step 15 of module M00087.
15. (S)-Hydroxydecanoyl-CoA <=> trans-Dec-2-enoyl-CoA. Reaction R04744 (Echs1, Mtpalpha), as in step 14 of module M00087.
16. trans-Dec-2-enoyl-CoA => Decanoyl-CoA. Decanoyl-CoA + NADP+ <=> trans-Dec-2-enoyl-CoA + NADPH + H+ (R04753, EC 1.3.1.38). Catalysed by mitochondrial enoyl-[acyl-carrier protein] reductase / trans-2-enoyl-CoA reductase: 126556178.
17. Decanoyl-CoA + Acetyl-CoA <=> 3-Oxododecanoyl-CoA. Reaction R04742 (yip2, Mtpbeta), as in step 12 of module M00087.
18. 3-Oxododecanoyl-CoA <=> (S)-3-Hydroxydodecanoyl-CoA. Reaction R04741 (126568388, 126568398, Mtpalpha), as in step 11 of module M00087.
19. (S)-3-Hydroxydodecanoyl-CoA <=> 2-trans-Dodecenoyl-CoA. Reaction R04170 (Echs1, Mtpalpha), as in step 10 of module M00087.
20. 2-trans-Dodecenoyl-CoA => Lauroyl-CoA. Lauroyl-CoA + NADP+ <=> 2-trans-Dodecenoyl-CoA + NADPH + H+ (R03856, EC 1.3.1.38). Catalysed by mitochondrial enoyl-[acyl-carrier protein] reductase / trans-2-enoyl-CoA reductase: 126556178.
21. Lauroyl-CoA + Acetyl-CoA <=> 3-Oxotetradecanoyl-CoA. Reaction R03858 (yip2, Mtpbeta), as in step 8 of module M00087.
22. 3-Oxotetradecanoyl-CoA <=> (S)-3-Hydroxytetradecanoyl-CoA. Reaction R04739 (126568388, 126568398, Mtpalpha), as in step 7 of module M00087.
23. (S)-3-Hydroxytetradecanoyl-CoA <=> trans-Tetradec-2-enoyl-CoA. Reaction R04740 (Echs1, Mtpalpha), as in step 6 of module M00087.
24. trans-Tetradec-2-enoyl-CoA => Tetradecanoyl-CoA. Tetradecanoyl-CoA + NADP+ <=> trans-Tetradec-2-enoyl-CoA + NADPH + H+ (R03989, EC 1.3.1.38). Catalysed by mitochondrial enoyl-[acyl-carrier protein] reductase / trans-2-enoyl-CoA reductase: 126556178.
25. Tetradecanoyl-CoA + Acetyl-CoA <=> 3-Oxopalmitoyl-CoA. Reaction R03991 (yip2, Mtpbeta), as in step 4 of module M00087.
26. 3-Oxopalmitoyl-CoA <=> (S)-3-Hydroxyhexadecanoyl-CoA. Reaction R04737 (126568388, 126568398, Mtpalpha), as in step 3 of module M00087.
27. (S)-3-Hydroxyhexadecanoyl-CoA <=> trans-Hexadec-2-enoyl-CoA. Reaction R04738 (Echs1, Mtpalpha), as in step 2 of module M00087.
28. trans-Hexadec-2-enoyl-CoA => Palmitoyl-CoA. Palmitoyl-CoA + NADP+ <=> trans-Hexadec-2-enoyl-CoA + NADPH + H+ (R01278, EC 1.3.1.38). Catalysed by mitochondrial enoyl-[acyl-carrier protein] reductase / trans-2-enoyl-CoA reductase: 126556178.

beta-Oxidation, peroxisome, VLCFA (module M00861, complete in this genome):
1. (6Z,9Z,12Z,15Z,18Z,21Z)-Tetracosahexaenoyl-CoA => (2E,6Z,9Z,12Z,15Z,18Z,21Z)-Tetracosaheptaenoyl-CoA. (6Z,9Z,12Z,15Z,18Z,21Z)-Tetracosahexaenoyl-CoA + Oxygen <=> (2E,6Z,9Z,12Z,15Z,18Z,21Z)-Tetracosaheptaenoyl-CoA + Hydrogen peroxide (R07934, EC 1.3.3.6). Catalysed by acyl-CoA oxidase: 126555988, 126556504, Acox3, 126564226, 126567954.
2. (2E,6Z,9Z,12Z,15Z,18Z,21Z)-Tetracosaheptaenoyl-CoA => (3R,6Z,9Z,12Z,15Z,18Z,21Z)-3-Hydroxytetracosahexaenoyl-CoA. (3R,6Z,9Z,12Z,15Z,18Z,21Z)-3-Hydroxytetracosahexaenoyl-CoA <=> (2E,6Z,9Z,12Z,15Z,18Z,21Z)-Tetracosaheptaenoyl-CoA + H2O (R07935, EC 4.2.1.119). Catalysed by (3R)-3-hydroxyacyl-CoA dehydrogenase / 3a,7a,12a-trihydroxy-5b-cholest-24-enoyl-CoA hydratase / enoyl-CoA hydratase 2: Mfe2 (126564202).
3. (3R,6Z,9Z,12Z,15Z,18Z,21Z)-3-Hydroxytetracosahexaenoyl-CoA => (6Z,9Z,12Z,15Z,18Z,21Z)-3-Oxotetracosahexaenoyl-CoA. (3R,6Z,9Z,12Z,15Z,18Z,21Z)-3-Hydroxytetracosahexaenoyl-CoA + NAD+ <=> (6Z,9Z,12Z,15Z,18Z,21Z)-3-Oxotetracosahexaenoyl-CoA + NADH + H+ (R07936, EC 1.1.1.-). Catalysed by (3R)-3-hydroxyacyl-CoA dehydrogenase / 3a,7a,12a-trihydroxy-5b-cholest-24-enoyl-CoA hydratase / enoyl-CoA hydratase 2: Mfe2.
4. (6Z,9Z,12Z,15Z,18Z,21Z)-3-Oxotetracosahexaenoyl-CoA => (4Z,7Z,10Z,13Z,16Z,19Z)-Docosahexaenoyl-CoA. (4Z,7Z,10Z,13Z,16Z,19Z)-Docosahexaenoyl-CoA + Acetyl-CoA <=> CoA + (6Z,9Z,12Z,15Z,18Z,21Z)-3-Oxotetracosahexaenoyl-CoA (R07937, EC 2.3.1.176). Catalysed by sterol carrier protein 2: ScpX (126564466).
5. New starting compound: (6Z,9Z,12Z,15Z,18Z)-Tetracosapentaenoyl-CoA => (2E,6Z,9Z,12Z,15Z,18Z)-Tetracosahexaenoyl-CoA. (6Z,9Z,12Z,15Z,18Z)-Tetracosapentaenoyl-CoA + Oxygen <=> (2E,6Z,9Z,12Z,15Z,18Z)-Tetracosahexaenoyl-CoA + Hydrogen peroxide (R07950, EC 1.3.3.6). Catalysed by acyl-CoA oxidase: 126555988, 126556504, Acox3, 126564226, 126567954.
6. (2E,6Z,9Z,12Z,15Z,18Z)-Tetracosahexaenoyl-CoA => (3R,6Z,9Z,12Z,15Z,18Z)-3-Hydroxytetracosapentaenoyl-CoA. (3R,6Z,9Z,12Z,15Z,18Z)-3-Hydroxytetracosapentaenoyl-CoA <=> (2E,6Z,9Z,12Z,15Z,18Z)-Tetracosahexaenoyl-CoA + H2O (R07951, EC 4.2.1.119). Catalysed by (3R)-3-hydroxyacyl-CoA dehydrogenase / 3a,7a,12a-trihydroxy-5b-cholest-24-enoyl-CoA hydratase / enoyl-CoA hydratase 2: Mfe2.
7. (3R,6Z,9Z,12Z,15Z,18Z)-3-Hydroxytetracosapentaenoyl-CoA => (6Z,9Z,12Z,15Z,18Z)-3-Oxotetracosapentaenoyl-CoA. (3R,6Z,9Z,12Z,15Z,18Z)-3-Hydroxytetracosapentaenoyl-CoA + NAD+ <=> (6Z,9Z,12Z,15Z,18Z)-3-Oxotetracosapentaenoyl-CoA + NADH + H+ (R07952, EC 1.1.1.-). Catalysed by (3R)-3-hydroxyacyl-CoA dehydrogenase / 3a,7a,12a-trihydroxy-5b-cholest-24-enoyl-CoA hydratase / enoyl-CoA hydratase 2: Mfe2.
8. (6Z,9Z,12Z,15Z,18Z)-3-Oxotetracosapentaenoyl-CoA => (4Z,7Z,10Z,13Z,16Z)-Docosapentaenoyl-CoA. (4Z,7Z,10Z,13Z,16Z)-Docosapentaenoyl-CoA + Acetyl-CoA <=> CoA + (6Z,9Z,12Z,15Z,18Z)-3-Oxotetracosapentaenoyl-CoA (R07953, EC 2.3.1.176). Catalysed by sterol carrier protein 2: ScpX.

Fatty acid biosynthesis, initiation (module M00082, complete in this genome):
1. Acetyl-CoA => Malonyl-CoA. ATP + Acetyl-CoA + HCO3- <=> ADP + Orthophosphate + Malonyl-CoA (R00742, EC 6.4.1.2). Catalysed by acetyl-CoA carboxylase / biotin carboxylase 1: ACC (126561260).
2. Malonyl-CoA => Malonyl-[acyl-carrier protein]. Malonyl-CoA + Acyl-carrier protein <=> CoA + Malonyl-[acyl-carrier protein] (R01626, EC 2.3.1.39, 2.3.1.85). Catalysed by [acyl-carrier-protein] S-malonyltransferase: beg (126562415); fatty acid synthase, animal type: 126556580, FASN1, 126563744, 126563745.
3. From the substrate of step 1: Acetyl-CoA => Acetyl-[acyl-carrier protein]. Acetyl-CoA + Acyl-carrier protein <=> CoA + Acetyl-[acyl-carrier protein] (R01624, EC 2.3.1.85). Catalysed by fatty acid synthase, animal type: 126556580, FASN1, 126563744, 126563745.
4. Acetyl-[acyl-carrier protein] + Malonyl-[acyl-carrier protein] => Acetoacetyl-[acp]. Reaction R04355 (126556580, FASN1, 126563744, 126563745, 126557957), as in step 1 of module M00083.

Further reactions:
Hexadecanoic acid => Palmitoyl-CoA. ATP + Hexadecanoic acid + CoA <=> AMP + Palmitoyl-CoA + Diphosphate (R01280, EC 6.2.1.3). Catalysed by long-chain-fatty-acid---CoA ligase: Acsl (126557247), 126567944; long-chain-fatty-acid---CoA ligase: bgm (126564257).
Hexadecanoyl-[acp] => Hexadecanoic acid. Hexadecanoyl-[acp] + H2O <=> Acyl-carrier protein + Hexadecanoic acid (R01706, EC 2.3.1.85). Catalysed by fatty acid synthase, animal type: 126556580, FASN1, 126563744, 126563745.
Hexadecanoyl-[acp] => 3-Oxostearoyl-[acp]. Hexadecanoyl-[acp] + Malonyl-[acyl-carrier protein] <=> 3-Oxostearoyl-[acp] + Acyl-carrier protein + CO2 (R07762, EC 2.3.1.179, 2.3.1.199). Catalysed by 3-oxoacyl-[acyl-carrier-protein] synthase II: 126557957; elongation of very long chain fatty acids protein 6: Baldspot (126562656).
Palmitoyl-CoA => Hexadecanoic acid. Palmitoyl-CoA + H2O <=> CoA + Hexadecanoic acid (R01274, EC 3.1.2.22). Catalysed by palmitoyl-protein thioesterase: Ppt2 (126565893), Ppt1 (126567297).
Palmitoyl-CoA => 3-Oxostearoyl-CoA. Malonyl-CoA + Palmitoyl-CoA <=> 3-Oxostearoyl-CoA + CoA + CO2 (R07758, EC 2.3.1.199). Catalysed by elongation of very long chain fatty acids protein 6: Baldspot.
3-Oxostearoyl-CoA => 3-Hydroxyoctadecanoyl-CoA. 3-Oxostearoyl-CoA + NADPH + H+ <=> 3-Hydroxyoctadecanoyl-CoA + NADP+ (R07759, EC 1.1.1.330). Catalysed by 17beta-estradiol 17-dehydrogenase / very-long-chain 3-oxoacyl-CoA reductase: spidey (126558519).
3-Hydroxyoctadecanoyl-CoA => (2E)-Octadecenoyl-CoA. 3-Hydroxyoctadecanoyl-CoA <=> (2E)-Octadecenoyl-CoA + H2O (R07760, EC 4.2.1.134). Catalysed by very-long-chain (3R)-3-hydroxyacyl-CoA dehydratase: 126558952, Hacd1 (126558968).
(2E)-Octadecenoyl-CoA => Stearoyl-CoA. (2E)-Octadecenoyl-CoA + NADPH + H+ <=> Stearoyl-CoA + NADP+ (R07761, EC 1.3.1.93). Catalysed by very-long-chain enoyl-CoA reductase: Sc2 (126556239).
Links Stearoyl-CoA and Oleoyl-CoA. Stearoyl-CoA + 2 Ferrocytochrome b5 + Oxygen + 2 H+ <=> Oleoyl-CoA + 2 Ferricytochrome b5 + 2 H2O (R02222, EC 1.14.19.1). Catalysed by stearoyl-CoA desaturase (Delta-9 desaturase): 126557661, 126558168, 126558196, 126558221, 126558249, 126558389, 126558423.
L-Palmitoylcarnitine => Palmitoyl-CoA. Palmitoyl-CoA + L-Carnitine <=> CoA + L-Palmitoylcarnitine (R01923, EC 2.3.1.21). Catalysed by carnitine O-palmitoyltransferase 1, liver isoform: whd (126564139); carnitine O-palmitoyltransferase 2: CPT2 (126564268).
Malonate => Malonyl-CoA. ATP + Malonate + CoA <=> AMP + Diphosphate + Malonyl-CoA (R12300, EC 6.2.1.76, 6.2.1.-). Catalysed by malonyl-CoA/methylmalonyl-CoA synthetase: Acsf3 (126567589).

Other genes on the map:
126562791: elongation of very long chain fatty acids protein 1-like [K10247; EC 2.3.1.199]
126556253: elongation of very long chain fatty acids protein 4-like [K10249; EC 2.3.1.199]
126558810: elongation of very long chain fatty acids protein AAEL008004-like [K10249; EC 2.3.1.199]
126562735: elongation of very long chain fatty acids protein 4-like [K10249; EC 2.3.1.199]
bond (126565199): elongation of very long chain fatty acids protein 4 isoform X1 [K10249; EC 2.3.1.199]
126556227: elongation of very long chain fatty acids protein [K10250; EC 2.3.1.199]
126556249: elongation of very long chain fatty acids protein AAEL008004-like [K10250; EC 2.3.1.199]
126558407: elongation of very long chain fatty acids protein [K10250; EC 2.3.1.199]
Elovl7 (126558537): elongation of very long chain fatty acids protein [K10250; EC 2.3.1.199]
126559849: elongation of very long chain fatty acids protein AAEL008004 [K10250; EC 2.3.1.199]
126559940: elongation of very long chain fatty acids protein AAEL008004-like [K10250; EC 2.3.1.199]
126562821: elongation of very long chain fatty acids protein AAEL008004-like [K10250; EC 2.3.1.199]
126565134: elongation of very long chain fatty acids protein AAEL008004-like [K10250; EC 2.3.1.199]
126565292: estradiol 17-beta-dehydrogenase 8 [K13370; EC 1.1.1.62, 1.1.1.239]

Modules complete in this genome:
beta-Oxidation, acyl-CoA synthesis (M00086)
Fatty acid elongation in endoplasmic reticulum (M00415)
Fatty acid biosynthesis, initiation (M00082)
Fatty acid biosynthesis, elongation (M00083)
Fatty acid elongation in mitochondria (M00085)
beta-Oxidation (M00087)
beta-Oxidation, peroxisome, VLCFA (M00861)
